AGORA2 Escherichia coli 93 001: Glutathione metabolism
Organism: Escherichia coli 93 001
12 reactions and 24 genes.

1. Alanyl Aminopeptidase (Cys-Gly) (AMPTASECG), EC 3.4.11.1, 3.4.11.2, 3.4.11.23, 3.4.13.-, 3.4.13.18
   L-cysteinylglycine + H2O => L-cysteine + Glycine  (cytosol)
   Genes: (EC93001_RS02095 or WP_001018194.1) or EC93001_RS28085 or EC93001_RS17950 or EC93001_RS06660 or EC93001_RS02635 or (EC93001_RS28440 or EC93001_RS28435) or (WP_000133587.1 or EC93001_RS18630) or (EC93001_RS28435 or EC93001_RS28440 or EC93001_RS00810)

2. Gamma-Glutamylcysteine Synthetase (GLUCYS), EC 6.3.2.2
   ATP + L-cysteine + L-glutamate => ADP + gamma-L-Glutamyl-L-cysteine + H+ + phosphate  (cytosol)
   Genes: EC93001_RS19405 or WP_000611787.1

3. Glutathione Synthetase (GTHS), EC 6.3.2.3
   ATP + gamma-L-Glutamyl-L-cysteine + Glycine => ADP + Reduced glutathione + H+ + phosphate  (cytosol)
   Genes: WP_000593272.1 or EC93001_RS20855

4. Glutathione: 15-HPETE oxidoreductase (GOR)
   15(S)-HPETE(1-) + 2 Reduced glutathione <=> Oxidized glutathione + H2O + (15S)-15-Hydroxy-5,8,11-cis-13-trans-eicosatetraenoate  (cytosol)
   Genes: EC93001_RS13565 or WP_001154193.1

5. glutathione disulfide reductase (GTHRD), EC 1.8.1.7
   2 Reduced glutathione + NADP+ <=> Oxidized glutathione + H+ + NADPH  (cytosol)
   Genes: EC93001_RS23705

6. Glutathione Peroxidase (GTHP), EC 1.11.1.9
   2 Reduced glutathione + Hydrogen peroxide => Oxidized glutathione + 2 H2O  (cytosol)
   Genes: (WP_001154193.1 or EC93001_RS13565) or (WP_001154193.1 or EC93001_RS13565)

7. Glutathione:poly(4-glutamyl-cysteinyl)glycine 4-glutamylcysteinyltransferase (PGCGGCT)
   (gamma-Glutamylcysteine)n-glycine + Reduced glutathione <=> [Glu(-Cys)]n+1-Gly + Glycine  (cytosol)
   Genes: WP_000595064.1

8. 5-Oxoproline Amidohydrolase (ATP-Hydrolysing) (Ir) (OPAHir), EC 3.5.2.9
   5-oxoprolinate + ATP + 2 H2O => ADP + L-glutamate + H+ + phosphate  (cytosol)
   Genes: EC93001_RS20800 or WP_000105566.1

9. (5-Glutamyl)-peptide:amino-acid 5-glutamyltransferase (5GLUP5T1), EC 2.3.2.2
   L-3-Cyanoalanine + L-glutamate + H+ <=> gamma-Glutamyl-beta-cyanoalanine + H2O  (cytosol)
   Genes: EC93001_RS23300

10. (5-Glutamyl)-peptide:amino-acid 5-glutamyltransferase (5GLUP5T2), EC 2.3.2.2
   L-3-Cyanoalanine + L-glutamate + 2 H+ => gamma-Glutamyl-3-aminopropiononitrile + CO2 + H2O  (cytosol)
   Genes: EC93001_RS23300

11. Gamma-glutamyltransferase (GGTA), EC 2.3.2.2
   L-cysteinylglycine + L-glutamate => Reduced glutathione + H2O  (cytosol)
   Genes: EC93001_RS23300

12. trypanothione:hydroperoxide oxidoreductase (TPTHOR)
   N1,N8-Bis(glutathionyl)spermidine + Hydroperoxide <=> H2O + ROH + Trypanothione disulfide  (cytosol)
   Genes: WP_001068682.1 or WP_000152320.1